A KEGG organism pathway
Organism: Trypanosoma brucei gambiense (Eukaryotes > Protists > Euglenozoa > Kinetoplasts)
Genes are placed on KEGG's reference pathway by orthology. The organism may not use every step.

Reaction sequence 1:
1. Triacylglycerol => 1,2-Diacyl-sn-glycerol. Triacylglycerol + H2O <=> 1,2-Diacyl-sn-glycerol + Fatty acid (R02250, EC 3.1.1.3). Catalysed by triacylglycerol lipase: TbgDal_I1630.
2. 1,2-Diacyl-sn-glycerol => 1-Acylglycerol. 1,2-Diacyl-sn-glycerol + H2O <=> 1-Acylglycerol + Fatty acid (R02687, EC 3.1.1.3). Catalysed by triacylglycerol lipase: TbgDal_I1630.
3. 1-Acylglycerol => Glycerol. 1-Acylglycerol + H2O <=> Glycerol + Fatty acid (R01351, EC 3.1.1.23). Catalysed by acylglycerol lipase: TbgDal_IV4450, TbgDal_VIII8340.

Reaction sequence 2 (genes listed for only part of it):
1. sn-Glycerol 3-phosphate => 1-Acyl-sn-glycerol 3-phosphate. sn-Glycerol 3-phosphate + Acyl-CoA <=> 1-Acyl-sn-glycerol 3-phosphate + CoA (R00851, EC 2.3.1.15). Catalysed by glycerol-3-phosphate O-acyltransferase / dihydroxyacetone phosphate acyltransferase: TbgDal_X3920.
2. 1-Acyl-sn-glycerol 3-phosphate => Phosphatidate. Reaction R02241. No gene is listed for this step.
3. Phosphatidate => 1,2-Diacyl-sn-glycerol. Phosphatidate + H2O <=> 1,2-Diacyl-sn-glycerol + Orthophosphate (R02239, EC 3.1.3.4). Catalysed by phospholipid phosphatase: TbgDal_X16830; phosphatidate phosphatase LPIN: TbgDal_VII6310; diacylglycerol diphosphate phosphatase / phosphatidate phosphatase: TbgDal_VIII70, TbgDal_X16180.
4. 1,2-Diacyl-sn-glycerol => Triacylglycerol. Reaction R02251. No gene is listed for this step.

Further reactions:
  Glycerol => sn-Glycerol 3-phosphate. ATP + Glycerol <=> ADP + sn-Glycerol 3-phosphate (R00847, EC 2.7.1.30). Catalysed by glycerol kinase: TbgDal_IX7700, TbgDal_IX7710.
  1-Acylglycerol => 1,2-Diacyl-sn-glycerol. Acyl-CoA + 1-Acylglycerol <=> CoA + 1,2-Diacyl-sn-glycerol (R03755, EC 2.3.1.22). Catalysed by 2-acylglycerol O-acyltransferase 2: TbgDal_III1540.
  1,2-Diacyl-sn-glycerol => Triacylglycerol. Phospholipid + 1,2-Diacyl-sn-glycerol <=> Lysophospholipid + Triacylglycerol (R05333, EC 2.3.1.158). Catalysed by phospholipid:diacylglycerol acyltransferase: TbgDal_XI14750.
  1-Acylglycerol => 1,2-Diacyl-sn-glycerol. 2,3-Dehydroacyl-CoA + 1-Acylglycerol <=> CoA + 1,2-Diacyl-sn-glycerol (R03756, EC 2.3.1.22). Catalysed by 2-acylglycerol O-acyltransferase 2: TbgDal_III1540.
  D-Glyceraldehyde <=> D-Glycerate. D-Glyceraldehyde + NAD+ + H2O <=> D-Glycerate + NADH + H+ (R01752, EC 1.2.1.3). Catalysed by aldehyde dehydrogenase (NAD+): TbgDal_VI2840.
  Glycerol <=> D-Glyceraldehyde. Glycerol + NADP+ <=> D-Glyceraldehyde + NADPH + H+ (R01041, EC 1.1.1.2). Catalysed by alcohol dehydrogenase (NADP+): TbgDal_II3200.

Name of this pathway: Glycerolipid metabolism - Trypanosoma brucei gambiense
KEGG pathway tbg00561
Class: Metabolism > Lipid metabolism

Modules complete in this genome:
  Acylglycerol degradation (M00098)
